# Thiamine metabolism - Aeromonas hydrophila AH10
KEGG pathway ahi00730
Organism: Aeromonas hydrophila AH10 (Prokaryotes > Bacteria > other Gammaproteobacteria > Aeromonas)
Genes are placed on KEGG's reference pathway by orthology. The organism may not use every step.
Class: Metabolism > Metabolism of cofactors and vitamins

Thiamine biosynthesis, prokaryotes, AIR (+ DXP/tyrosine) => TMP/TPP (module M00127, complete in this genome)
1. Sulfur-carrier protein => Adenylyl-[sulfur-carrier protein]. Sulfur-carrier protein + ATP <=> Adenylyl-[sulfur-carrier protein] + Diphosphate (R07459, EC 2.7.7.73). Catalysed by sulfur carrier protein ThiS adenylyltransferase: VU14_20280.
2. Adenylyl-[sulfur-carrier protein] => Thiocarboxy-[sulfur-carrier protein]. [Enzyme]-S-sulfanylcysteine + Adenylyl-[sulfur-carrier protein] + Reduced acceptor <=> AMP + Thiocarboxy-[sulfur-carrier protein] + [Enzyme]-cysteine + Acceptor (R07461, EC 2.8.1.4). Catalysed by tRNA uracil 4-sulfurtransferase: VU14_14095.
3. New starting compound: L-Tyrosine => Iminoglycine. L-Tyrosine + S-Adenosyl-L-methionine + Reduced acceptor <=> Iminoglycine + 4-Cresol + 5'-Deoxyadenosine + L-Methionine + Acceptor (R10246, EC 4.1.99.19). Catalysed by 2-iminoacetate synthase: thiH (VU14_20265).
4. 1-Deoxy-D-xylulose 5-phosphate + Iminoglycine + Thiocarboxy-[sulfur-carrier protein] => 2-[(2R,5Z)-2-Carboxy-4-methylthiazol-5(2H)-ylidene]ethyl phosphate. 1-Deoxy-D-xylulose 5-phosphate + Iminoglycine + Thiocarboxy-[sulfur-carrier protein] <=> 2-[(2R,5Z)-2-Carboxy-4-methylthiazol-5(2H)-ylidene]ethyl phosphate + Sulfur-carrier protein + 2 H2O (R10247, EC 2.8.1.10). Catalysed by thiazole synthase: VU14_20270.
5. 2-[(2R,5Z)-2-Carboxy-4-methylthiazol-5(2H)-ylidene]ethyl phosphate => 2-(2-Carboxy-4-methylthiazol-5-yl)ethyl phosphate. Reaction R09977. No gene is listed for this step.
6. New starting compound: Aminoimidazole ribotide => 4-Amino-2-methyl-5-(phosphooxymethyl)pyrimidine. Aminoimidazole ribotide + S-Adenosyl-L-methionine <=> 4-Amino-2-methyl-5-(phosphooxymethyl)pyrimidine + 5'-Deoxyadenosine + L-Methionine + Formate + CO (R03472, EC 4.1.99.17). Catalysed by phosphomethylpyrimidine synthase: VU14_20290.
7. 4-Amino-2-methyl-5-(phosphooxymethyl)pyrimidine => 4-Amino-5-hydroxymethyl-2-methylpyrimidine diphosphate. ATP + 4-Amino-2-methyl-5-(phosphooxymethyl)pyrimidine <=> ADP + 4-Amino-5-hydroxymethyl-2-methylpyrimidine diphosphate (R04509, EC 2.7.4.7). Catalysed by hydroxymethylpyrimidine kinase / phosphomethylpyrimidine kinase / thiamine-phosphate diphosphorylase: VU14_20285.
8. 4-Amino-5-hydroxymethyl-2-methylpyrimidine diphosphate + 2-(2-Carboxy-4-methylthiazol-5-yl)ethyl phosphate => Thiamin monophosphate. 4-Amino-5-hydroxymethyl-2-methylpyrimidine diphosphate + 2-(2-Carboxy-4-methylthiazol-5-yl)ethyl phosphate <=> Thiamin monophosphate + Diphosphate + CO2 (R10712, EC 2.5.1.3). Catalysed by hydroxymethylpyrimidine kinase / phosphomethylpyrimidine kinase / thiamine-phosphate diphosphorylase: VU14_20285.
9. Thiamin monophosphate => Thiamin diphosphate. ATP + Thiamin monophosphate <=> ADP + Thiamin diphosphate (R00617, EC 2.7.4.16). Catalysed by thiamine-monophosphate kinase: VU14_05035.

Thiamine salvage pathway, HMP/HET => TMP (module M00899, partly present)
1. 5-(2-Hydroxyethyl)-4-methylthiazole => 4-Methyl-5-(2-phosphooxyethyl)thiazole. Reaction R04448. No gene is listed for this step.
2. New starting compound: 4-Amino-5-hydroxymethyl-2-methylpyrimidine => 4-Amino-2-methyl-5-(phosphooxymethyl)pyrimidine. ATP + 4-Amino-5-hydroxymethyl-2-methylpyrimidine <=> ADP + 4-Amino-2-methyl-5-(phosphooxymethyl)pyrimidine (R03471, EC 2.7.1.49). Catalysed by hydroxymethylpyrimidine kinase / phosphomethylpyrimidine kinase / thiamine-phosphate diphosphorylase: VU14_20285.
3. 4-Amino-2-methyl-5-(phosphooxymethyl)pyrimidine => 4-Amino-5-hydroxymethyl-2-methylpyrimidine diphosphate. Reaction R04509 (VU14_20285), as in step 7 of module M00127.
4. 4-Amino-5-hydroxymethyl-2-methylpyrimidine diphosphate + 4-Methyl-5-(2-phosphooxyethyl)thiazole => Thiamin monophosphate. 4-Amino-5-hydroxymethyl-2-methylpyrimidine diphosphate + 4-Methyl-5-(2-phosphooxyethyl)thiazole <=> Diphosphate + Thiamin monophosphate (R03223, EC 2.5.1.3). Catalysed by hydroxymethylpyrimidine kinase / phosphomethylpyrimidine kinase / thiamine-phosphate diphosphorylase: VU14_20285.

Further reactions
Thiamin monophosphate => Thiamine. Thiamin monophosphate + H2O <=> Thiamine + Orthophosphate (R02135, EC 3.1.3.1, 3.1.3.100). Catalysed by alkaline phosphatase: VU14_07770, VU14_07775; ribosome biogenesis GTPase / thiamine phosphate phosphatase: VU14_04410.
Thiamin diphosphate => Thiamin monophosphate. Thiamin diphosphate + H2O <=> Thiamin monophosphate + Orthophosphate (R00615, EC 3.6.1.-). Catalysed by ribosome biogenesis GTPase / thiamine phosphate phosphatase: VU14_04410.
Thiamin diphosphate => Thiamin triphosphate. Thiamin diphosphate + ADP <=> Thiamin triphosphate + AMP (R11319, EC 2.7.4.3). Catalysed by adenylate kinase: VU14_09370.
Thiamine => Thiamin monophosphate. ATP + Thiamine <=> ADP + Thiamin monophosphate (R02134, EC 2.7.1.89). Catalysed by thiamine kinase: VU14_08775.
D-Glyceraldehyde 3-phosphate + Pyruvate => 1-Deoxy-D-xylulose 5-phosphate. Pyruvate + D-Glyceraldehyde 3-phosphate <=> 1-Deoxy-D-xylulose 5-phosphate + CO2 (R05636, EC 2.2.1.7). Catalysed by 1-deoxy-D-xylulose-5-phosphate synthase: VU14_05065.
[Enzyme]-cysteine + L-Cysteine => [Enzyme]-S-sulfanylcysteine. [Enzyme]-cysteine + L-Cysteine <=> [Enzyme]-S-sulfanylcysteine + L-Alanine (R07460, EC 2.8.1.7). Catalysed by cysteine desulfurase: VU14_13800.

Modules complete in this genome
Thiamine biosynthesis, prokaryotes, AIR (+ DXP/tyrosine) => TMP/TPP (M00127)
